Thiamine metabolism in Thermus scotoductus KI2
Subsystem of AGORA2 Thermus scotoductus KI2, a genome-scale metabolic model of Thermus scotoductus KI2, version 2.01. It holds 10 reactions and 9 genes.

reaction | equation | compartment | EC | gene rule | PMID
AHMMPS: 4-amino-5-hydroxymethyl-2-methylpyrimidine synthetase | 5-amino-1-(5-phospho-D-ribosyl)imidazole + H2O => 4-Amino-5-hydroxymethyl-2-methylpyrimidine + glycolaldehyde + 0.5 O2 + phosphate | cytosol | - | N686_RS02730 | -
HMPK1: hydroxymethylpyrimidine kinase (ATP) | 4-Amino-5-hydroxymethyl-2-methylpyrimidine + ATP => 4-Amino-2-methyl-5-phosphomethylpyrimidine + ADP + H+ | cytosol | 2.7.1.49 | N686_RS02735 | -
PMPK: phosphomethylpyrimidine kinase | 4-Amino-2-methyl-5-phosphomethylpyrimidine + ATP => 2-Methyl-4-amino-5-hydroxymethylpyrimidine diphosphate + ADP | cytosol | 2.7.4.7 | N686_RS02735 | -
TMPPP: thiamine-phosphate diphosphorylase | 2-Methyl-4-amino-5-hydroxymethylpyrimidine diphosphate + 4-Methyl-5-(2-phosphoethyl)-thiazole + H+ => Diphosphate + Thiamin monophosphate | cytosol | 2.5.1.3 | N686_RS02710 | -
TMPK: thiamine-phosphate kinase | ATP + Thiamin monophosphate => ADP + Thiamine diphosphate | cytosol | 2.7.4.16 | N686_RS12210 | -
AMPMS2: 4-amino-2-methyl-5-phosphomethylpyrimidine synthetase | 5-amino-1-(5-phospho-D-ribosyl)imidazole + H2O + NAD+ => 4-Amino-2-methyl-5-phosphomethylpyrimidine + 2 Formate + 3 H+ + NADH | cytosol | - | - | -
GLYO: Glycine oxidase | Glycine + O2 => Hydrogen peroxide + Iminoglycine | cytosol | 1.4.3.19 | N686_RS02725 | -
GLYO1: Glycine oxidase | Glycine + H2O + O2 => glyoxylate + Hydrogen peroxide + Ammonium | cytosol | 1.4.3.19, 1.4.3.3 | N686_RS02725 | -
THZPSN: thiazole phosphate synthesis | ATP + L-cysteine + 1-deoxy-D-xylulose 5-phosphate + L-tyrosine => 4-Hydroxy-benzyl alcohol + 4-Methyl-5-(2-phosphoethyl)-thiazole + L-alanine + AMP + CO2 + H2O + H+ + Diphosphate | cytosol | - | N686_RS06000 and unknown genes and N686_RS02715 and N686_RS02720 and unknown gene | -
TMDPK: Thiamin Pyrophosphokinase (Ec 2.7.6.2) | ATP + Thiamin => AMP + H+ + Thiamine diphosphate | cytosol | 2.7.6.2 | N686_RS07100 | -